# 2-Oxocarboxylic acid metabolism - Paraburkholderia graminis
KEGG pathway pgp01210
Organism: Paraburkholderia graminis (Prokaryotes > Bacteria > Betaproteobacteria > Paraburkholderia)
Derived from the reference map by orthology, which does not show that the pathway is active here.
Class: Pathway map

Valine/isoleucine biosynthesis, pyruvate => valine / 2-oxobutanoate => isoleucine (module M00019, complete in this genome)
1. Pyruvate => (S)-2-Acetolactate. (S)-2-Acetolactate + CO2 <=> 2 Pyruvate (R00226, EC 2.2.1.6). Catalysed by acetolactate synthase I/II/III large subunit: CUJ91_05115, ilvB (CUJ91_05790), ilvB (CUJ91_10640), CUJ91_17740, CUJ91_22605, CUJ91_24915, CUJ91_29830, CUJ91_33555; acetolactate synthase I/III small subunit: CUJ91_05795.
2. (S)-2-Acetolactate <=> 3-Hydroxy-3-methyl-2-oxobutanoic acid (R05071, EC 1.1.1.86). Catalysed by ketol-acid reductoisomerase: CUJ91_05800.
3. 3-Hydroxy-3-methyl-2-oxobutanoic acid => (R)-2,3-Dihydroxy-3-methylbutanoate. (R)-2,3-Dihydroxy-3-methylbutanoate + NADP+ <=> 3-Hydroxy-3-methyl-2-oxobutanoic acid + NADPH + H+ (R04440, EC 1.1.1.86). Catalysed by ketol-acid reductoisomerase: CUJ91_05800.
Alternative to steps 2-3: (S)-2-Acetolactate => (R)-2,3-Dihydroxy-3-methylbutanoate. (R)-2,3-Dihydroxy-3-methylbutanoate + NADP+ <=> (S)-2-Acetolactate + NADPH + H+ (R04439, EC 1.1.1.86). Catalysed by ketol-acid reductoisomerase: CUJ91_05800.
4. (R)-2,3-Dihydroxy-3-methylbutanoate => 3-Methyl-2-oxobutanoic acid. (R)-2,3-Dihydroxy-3-methylbutanoate <=> 3-Methyl-2-oxobutanoic acid + H2O (R04441, EC 4.2.1.9). Catalysed by dihydroxy-acid dehydratase: ilvD (CUJ91_03885), CUJ91_25860.
5. 3-Methyl-2-oxobutanoic acid <=> L-Valine. L-Valine + 2-Oxoglutarate <=> 3-Methyl-2-oxobutanoic acid + L-Glutamate (R01214, EC 2.6.1.42). Catalysed by branched-chain amino acid aminotransferase: CUJ91_14805.
6. New starting compound: 2-Oxobutanoate => (S)-2-Aceto-2-hydroxybutanoate. Pyruvate + 2-Oxobutanoate <=> (S)-2-Aceto-2-hydroxybutanoate + CO2 (R08648, EC 2.2.1.6). Catalysed by acetolactate synthase I/II/III large subunit: CUJ91_05115, ilvB, CUJ91_17740, CUJ91_22605, CUJ91_24915, CUJ91_29830, CUJ91_33555; acetolactate synthase I/III small subunit: CUJ91_05795.
7. (S)-2-Aceto-2-hydroxybutanoate <=> (R)-3-Hydroxy-3-methyl-2-oxopentanoate (R05069, EC 1.1.1.86). Catalysed by ketol-acid reductoisomerase: CUJ91_05800.
8. (R)-3-Hydroxy-3-methyl-2-oxopentanoate => (R)-2,3-Dihydroxy-3-methylpentanoate. (R)-2,3-Dihydroxy-3-methylpentanoate + NADP+ <=> (R)-3-Hydroxy-3-methyl-2-oxopentanoate + NADPH + H+ (R05068, EC 1.1.1.86). Catalysed by ketol-acid reductoisomerase: CUJ91_05800.
9. (R)-2,3-Dihydroxy-3-methylpentanoate => (S)-3-Methyl-2-oxopentanoic acid. (R)-2,3-Dihydroxy-3-methylpentanoate <=> (S)-3-Methyl-2-oxopentanoic acid + H2O (R05070, EC 4.2.1.9). Catalysed by dihydroxy-acid dehydratase: ilvD, CUJ91_25860.
10. (S)-3-Methyl-2-oxopentanoic acid <=> L-Isoleucine. L-Isoleucine + 2-Oxoglutarate <=> (S)-3-Methyl-2-oxopentanoic acid + L-Glutamate (R02199, EC 2.6.1.42). Catalysed by branched-chain amino acid aminotransferase: CUJ91_14805.

Citrate cycle, first carbon oxidation, oxaloacetate => 2-oxoglutarate (module M00010, complete in this genome)
1. Oxaloacetate + Acetyl-CoA => Citrate. Citrate + CoA <=> Acetyl-CoA + H2O + Oxaloacetate (R00351, EC 2.3.3.1, 2.3.3.5). Catalysed by citrate synthase: CUJ91_14315, gltA (CUJ91_30595); 2-methylcitrate synthase: CUJ91_19275, CUJ91_30550.
2. Citrate => Isocitrate. Citrate <=> cis-Aconitate + H2O (R01325, EC 4.2.1.3). Catalysed by aconitate hydratase A / 2-methylisocitrate dehydratase: acnA (CUJ91_30535). Then: Isocitrate <=> cis-Aconitate + H2O (R01900, EC 4.2.1.3). Catalysed by aconitate hydratase A / 2-methylisocitrate dehydratase: acnA. Alternatively: Citrate <=> Isocitrate (R01324, EC 4.2.1.3). Catalysed by aconitate hydratase A / 2-methylisocitrate dehydratase: acnA.
3. Isocitrate => 2-Oxoglutarate. Isocitrate + NADP+ <=> Oxalosuccinate + NADPH + H+ (R01899, EC 1.1.1.42). Catalysed by isocitrate dehydrogenase: CUJ91_14240, CUJ91_29000. Then: Oxalosuccinate <=> 2-Oxoglutarate + CO2 (R00268, EC 1.1.1.42). Catalysed by isocitrate dehydrogenase: CUJ91_14240, CUJ91_29000. Alternatively: Isocitrate + NADP+ <=> 2-Oxoglutarate + CO2 + NADPH + H+ (R00267, EC 1.1.1.42). Catalysed by isocitrate dehydrogenase: CUJ91_14240, CUJ91_29000.

Ornithine biosynthesis, glutamate => ornithine (module M00028, complete in this genome)
1. L-Glutamate => N-Acetyl-L-glutamate. Acetyl-CoA + L-Glutamate <=> CoA + N-Acetyl-L-glutamate (R00259, EC 2.3.1.1). Catalysed by glutamate N-acetyltransferase / amino-acid N-acetyltransferase: argJ (CUJ91_15660); amino-acid N-acetyltransferase: CUJ91_11810.
2. N-Acetyl-L-glutamate => N-Acetyl-L-glutamate 5-phosphate. ATP + N-Acetyl-L-glutamate <=> ADP + N-Acetyl-L-glutamate 5-phosphate (R02649, EC 2.7.2.8). Catalysed by acetylglutamate kinase: argB (CUJ91_00750).
3. N-Acetyl-L-glutamate 5-phosphate => N-Acetyl-L-glutamate 5-semialdehyde. N-Acetyl-L-glutamate 5-semialdehyde + Orthophosphate + NADP+ <=> N-Acetyl-L-glutamate 5-phosphate + NADPH + H+ (R03443, EC 1.2.1.38). Catalysed by N-acetyl-gamma-glutamyl-phosphate reductase: argC (CUJ91_16820), argC (CUJ91_22215).
4. N-Acetyl-L-glutamate 5-semialdehyde => N-Acetylornithine. N-Acetylornithine + 2-Oxoglutarate <=> N-Acetyl-L-glutamate 5-semialdehyde + L-Glutamate (R02283, EC 2.6.1.11). Catalysed by acetylornithine/N-succinyldiaminopimelate aminotransferase: CUJ91_14090.
5. N-Acetylornithine => L-Ornithine. N-Acetylornithine + H2O <=> Acetate + L-Ornithine (R00669, EC 3.5.1.16). Catalysed by acetylornithine deacetylase: argE (CUJ91_05525), argE (CUJ91_08325). Alternatively: N-Acetylornithine + L-Glutamate <=> L-Ornithine + N-Acetyl-L-glutamate (R02282, EC 2.3.1.35). Catalysed by glutamate N-acetyltransferase / amino-acid N-acetyltransferase: argJ.

Leucine biosynthesis, 2-oxoisovalerate => 2-oxoisocaproate (module M00432, complete in this genome)
1. 3-Methyl-2-oxobutanoic acid + Acetyl-CoA => alpha-Isopropylmalate. alpha-Isopropylmalate + CoA <=> Acetyl-CoA + 3-Methyl-2-oxobutanoic acid + H2O (R01213, EC 2.3.3.13). Catalysed by 2-isopropylmalate synthase: CUJ91_05815, leuA (CUJ91_12085).
2. alpha-Isopropylmalate => (2R,3S)-3-Isopropylmalate. alpha-Isopropylmalate <=> 2-Isopropylmaleate + H2O (R03968, EC 4.2.1.33). Catalysed by 3-isopropylmalate/(R)-2-methylmalate dehydratase large subunit: leuC (CUJ91_03215), CUJ91_12220, leuC (CUJ91_30750); 3-isopropylmalate/(R)-2-methylmalate dehydratase small subunit: leuD (CUJ91_03220), leuD (CUJ91_30760). Then: (2R,3S)-3-Isopropylmalate <=> 2-Isopropylmaleate + H2O (R04001, EC 4.2.1.33). Catalysed by 3-isopropylmalate/(R)-2-methylmalate dehydratase large subunit: leuC, CUJ91_12220; 3-isopropylmalate/(R)-2-methylmalate dehydratase small subunit: leuD.
3. (2R,3S)-3-Isopropylmalate => 4-Methyl-2-oxopentanoate. (2R,3S)-3-Isopropylmalate + NAD+ <=> (2S)-2-Isopropyl-3-oxosuccinate + NADH + H+ (R04426, EC 1.1.1.85). Catalysed by 3-isopropylmalate dehydrogenase: leuB (CUJ91_30765). Then: 4-Methyl-2-oxopentanoate + CO2 <=> (2S)-2-Isopropyl-3-oxosuccinate (R01652). Non-enzymatic.

Isoleucine biosynthesis, pyruvate => 2-oxobutanoate (module M00535, partly present)
1. Pyruvate => (R)-2-Methylmalate. Reaction R07399. No gene is listed for this step.
2. (R)-2-Methylmalate => 2-Methylmaleate. (R)-2-Methylmalate <=> 2-Methylmaleate + H2O (R03896, EC 4.2.1.35). Catalysed by 3-isopropylmalate/(R)-2-methylmalate dehydratase large subunit: leuC, CUJ91_12220; 3-isopropylmalate/(R)-2-methylmalate dehydratase small subunit: leuD.
3. 2-Methylmaleate => D-erythro-3-Methylmalate. 2-Methylmaleate + H2O <=> D-erythro-3-Methylmalate (R03898, EC 4.2.1.35). Catalysed by 3-isopropylmalate/(R)-2-methylmalate dehydratase large subunit: leuC, CUJ91_12220; 3-isopropylmalate/(R)-2-methylmalate dehydratase small subunit: leuD.
4. D-erythro-3-Methylmalate => 2-Oxobutanoate. 2-Oxobutanoate + CO2 + NADH + H+ <=> D-erythro-3-Methylmalate + NAD+ (R00994, EC 1.1.1.85). Catalysed by 3-isopropylmalate dehydrogenase: leuB.

Further reactions
L-Aspartate => 4-Phospho-L-aspartate. ATP + L-Aspartate <=> ADP + 4-Phospho-L-aspartate (R00480, EC 2.7.2.4). Catalysed by aspartate kinase: CUJ91_11250.
4-Phospho-L-aspartate => L-Aspartate 4-semialdehyde. L-Aspartate 4-semialdehyde + Orthophosphate + NADP+ <=> 4-Phospho-L-aspartate + NADPH + H+ (R02291, EC 1.2.1.11). Catalysed by aspartate-semialdehyde dehydrogenase: asd (CUJ91_30770).
2-Oxoglutarate <=> L-Glutamate. L-Alanine + 2-Oxoglutarate <=> Pyruvate + L-Glutamate (R00258, EC 2.6.1.2). Catalysed by alanine-synthesizing transaminase: CUJ91_07995.
2-Oxoglutarate => Succinyl-CoA. 2-Oxoglutarate + CoA + NAD+ <=> Succinyl-CoA + CO2 + NADH + H+ (R08549, EC 1.2.1.105). Catalysed by 2-oxoglutarate dehydrogenase E1 component: sucA (CUJ91_10055), CUJ91_28470; dihydrolipoyl dehydrogenase: lpdA (CUJ91_10045), lpdA (CUJ91_11680), CUJ91_28710; 2-oxoglutarate dehydrogenase E2 component (dihydrolipoamide succinyltransferase): CUJ91_10050.
2-Oxoadipate => Glutaryl-CoA. 2-Oxoadipate + CoA + NAD+ <=> Glutaryl-CoA + CO2 + NADH + H+ (R01933, EC 1.2.1.-). Catalysed by dihydrolipoyl dehydrogenase: lpdA, CUJ91_28710; 2-oxoglutarate dehydrogenase E2 component (dihydrolipoamide succinyltransferase): CUJ91_10050.
2-Oxoadipate <=> L-2-Aminoadipate. L-2-Aminoadipate + 2-Oxoglutarate <=> 2-Oxoadipate + L-Glutamate (R01939, EC 2.6.1.39). Catalysed by 2-aminoadipate transaminase: CUJ91_04940, CUJ91_18650.
Pyruvate => Acetyl-CoA. Pyruvate + CoA + NAD+ <=> Acetyl-CoA + CO2 + NADH + H+ (R00209, EC 1.2.1.104). Catalysed by pyruvate dehydrogenase E1 component: aceE (CUJ91_11695); dihydrolipoyl dehydrogenase: lpdA, CUJ91_28710; pyruvate dehydrogenase E2 component (dihydrolipoyllysine-residue acetyltransferase): aceF (CUJ91_11690).
3-Methyl-2-oxobutanoic acid => 2-Methylpropanoyl-CoA. 3-Methyl-2-oxobutanoic acid + CoA + NAD+ <=> 2-Methylpropanoyl-CoA + CO2 + NADH + H+ (R01210, EC 1.2.1.25). Catalysed by dihydrolipoyl dehydrogenase: lpdA, CUJ91_28710.
2-Oxobutanoate <=> (S)-2-Aminobutanoate. (S)-2-Aminobutanoate + 2-Oxoglutarate <=> 2-Oxobutanoate + L-Glutamate (R10991, EC 2.6.1.42). Catalysed by branched-chain amino acid aminotransferase: CUJ91_14805.
(S)-3-Methyl-2-oxopentanoic acid => (S)-2-Methylbutanoyl-CoA. (S)-3-Methyl-2-oxopentanoic acid + CoA + NAD+ <=> (S)-2-Methylbutanoyl-CoA + CO2 + NADH + H+ (R03171, EC 1.2.1.25). Catalysed by dihydrolipoyl dehydrogenase: lpdA, CUJ91_28710.
alpha-Isopropylmalate => (2R,3S)-3-Isopropylmalate. (2R,3S)-3-Isopropylmalate <=> alpha-Isopropylmalate (R10170, EC 4.2.1.33). Catalysed by 3-isopropylmalate/(R)-2-methylmalate dehydratase large subunit: leuC, CUJ91_12220; 3-isopropylmalate/(R)-2-methylmalate dehydratase small subunit: leuD.
(2R,3S)-3-Isopropylmalate => 4-Methyl-2-oxopentanoate. (2R,3S)-3-Isopropylmalate + NAD+ <=> 4-Methyl-2-oxopentanoate + CO2 + NADH + H+ (R10052, EC 1.1.1.85). Catalysed by 3-isopropylmalate dehydrogenase: leuB.
4-Methyl-2-oxopentanoate <=> L-Leucine. L-Leucine + 2-Oxoglutarate <=> 4-Methyl-2-oxopentanoate + L-Glutamate (R01090, EC 2.6.1.42). Catalysed by branched-chain amino acid aminotransferase: CUJ91_14805.
4-Methyl-2-oxopentanoate => 3-Methylbutanoyl-CoA. 4-Methyl-2-oxopentanoate + CoA + NAD+ <=> 3-Methylbutanoyl-CoA + CO2 + NADH + H+ (R01651, EC 1.2.1.25). Catalysed by dihydrolipoyl dehydrogenase: lpdA, CUJ91_28710.
L-Alanine <=> Pyruvate. L-Alanine + Glyoxylate <=> Pyruvate + Glycine (R00369, EC 2.6.1.44, 2.6.1.-). Catalysed by alanine-glyoxylate transaminase / serine-glyoxylate transaminase / serine-pyruvate transaminase: CUJ91_02895, CUJ91_30185; 2-aminoadipate transaminase: CUJ91_04940, CUJ91_18650.
2-(2'-Methylthio)ethylmalic acid <=> 3-(2'-Methylthio)ethylmalic acid (R08620, EC 4.2.1.170). Catalysed by 3-isopropylmalate/(R)-2-methylmalate dehydratase large subunit: leuC, CUJ91_12220.
Links 2-Oxo-5-methylthiopentanoic acid and Homomethionine. 2-Oxo-5-methylthiopentanoic acid + L-Amino acid <=> Homomethionine + 2-Oxo acid (R08622, EC 2.6.1.-). Catalysed by branched-chain amino acid aminotransferase: CUJ91_14805.
2-(3'-Methylthio)propylmalic acid <=> 3-(3'-Methylthio)propylmalic acid (R08624, EC 4.2.1.170). Catalysed by 3-isopropylmalate/(R)-2-methylmalate dehydratase large subunit: leuC, CUJ91_12220.
Links 2-Oxo-6-methylthiohexanoic acid and Dihomomethionine. 2-Oxo-6-methylthiohexanoic acid + L-Amino acid <=> Dihomomethionine + 2-Oxo acid (R08626, EC 2.6.1.-). Catalysed by branched-chain amino acid aminotransferase: CUJ91_14805.
2-(4'-Methylthio)butylmalic acid <=> 3-(4'-Methylthio)butylmalic acid (R08628, EC 4.2.1.170). Catalysed by 3-isopropylmalate/(R)-2-methylmalate dehydratase large subunit: leuC, CUJ91_12220.
2-(5'-Methylthio)pentylmalic acid <=> 3-(5'-Methylthio)pentylmalic acid (R08634, EC 4.2.1.170). Catalysed by 3-isopropylmalate/(R)-2-methylmalate dehydratase large subunit: leuC, CUJ91_12220.
2-(6'-Methylthio)hexylmalic acid <=> 3-(6'-Methylthio)hexylmalic acid (R08641, EC 4.2.1.170). Catalysed by 3-isopropylmalate/(R)-2-methylmalate dehydratase large subunit: leuC, CUJ91_12220.
2-(7'-Methylthio)heptylmalic acid <=> 3-(7'-Methylthio)heptylmalic acid (R08645, EC 4.2.1.170). Catalysed by 3-isopropylmalate/(R)-2-methylmalate dehydratase large subunit: leuC, CUJ91_12220.

Modules complete in this genome
Valine/isoleucine biosynthesis, pyruvate => valine / 2-oxobutanoate => isoleucine (M00019)
Ornithine biosynthesis, glutamate => ornithine (M00028)
Citrate cycle, first carbon oxidation, oxaloacetate => 2-oxoglutarate (M00010)
Citrate cycle, second carbon oxidation, 2-oxoglutarate => oxaloacetate (M00011)
Leucine biosynthesis, 2-oxoisovalerate => 2-oxoisocaproate (M00432)
Pyruvate oxidation, pyruvate => acetyl-CoA (M00307)
